Pathway: Lysine biosynthesis - Cupriavidus sp. Agwp_2
KEGG pathway cupa00300
Organism: Cupriavidus sp. Agwp_2 (Prokaryotes > Bacteria > Betaproteobacteria > Cupriavidus)
Derived from the reference map by orthology, which does not show that the pathway is active here.
Class: Metabolism > Amino acid metabolism

[Lysine biosynthesis, succinyl-DAP pathway, aspartate => lysine (module M00016, complete in this genome)]
1) L-Aspartate => 4-Phospho-L-aspartate. ATP + L-Aspartate <=> ADP + 4-Phospho-L-aspartate (R00480, EC 2.7.2.4). Catalysed by aspartate kinase: LPA45_05645.
2) 4-Phospho-L-aspartate => L-Aspartate 4-semialdehyde. L-Aspartate 4-semialdehyde + Orthophosphate + NADP+ <=> 4-Phospho-L-aspartate + NADPH + H+ (R02291, EC 1.2.1.11). Catalysed by aspartate-semialdehyde dehydrogenase: asd (LPA45_12060).
3) L-Aspartate 4-semialdehyde => (2S,4S)-4-Hydroxy-2,3,4,5-tetrahydrodipicolinate. L-Aspartate 4-semialdehyde + Pyruvate <=> (2S,4S)-4-Hydroxy-2,3,4,5-tetrahydrodipicolinate + H2O (R10147, EC 4.3.3.7). Catalysed by 4-hydroxy-tetrahydrodipicolinate synthase: dapA (LPA45_05535).
4) (2S,4S)-4-Hydroxy-2,3,4,5-tetrahydrodipicolinate => 2,3,4,5-Tetrahydrodipicolinate. 2,3,4,5-Tetrahydrodipicolinate + NAD+ + H2O <=> (2S,4S)-4-Hydroxy-2,3,4,5-tetrahydrodipicolinate + NADH + H+ (R04198, EC 1.17.1.8). Catalysed by 4-hydroxy-tetrahydrodipicolinate reductase: dapB (LPA45_14580), dapB (LPA45_15800). Alternatively: 2,3,4,5-Tetrahydrodipicolinate + NADP+ + H2O <=> (2S,4S)-4-Hydroxy-2,3,4,5-tetrahydrodipicolinate + NADPH + H+ (R04199, EC 1.17.1.8). Catalysed by 4-hydroxy-tetrahydrodipicolinate reductase: dapB.
5) 2,3,4,5-Tetrahydrodipicolinate => N-Succinyl-2-L-amino-6-oxoheptanedioate. Succinyl-CoA + 2,3,4,5-Tetrahydrodipicolinate + H2O <=> CoA + N-Succinyl-2-L-amino-6-oxoheptanedioate (R04365, EC 2.3.1.117). Catalysed by 2,3,4,5-tetrahydropyridine-2,6-dicarboxylate N-succinyltransferase: dapD (LPA45_09160).
6) N-Succinyl-2-L-amino-6-oxoheptanedioate <=> N-Succinyl-LL-2,6-diaminoheptanedioate. N-Succinyl-LL-2,6-diaminoheptanedioate + 2-Oxoglutarate <=> N-Succinyl-2-L-amino-6-oxoheptanedioate + L-Glutamate (R04475, EC 2.6.1.17). Catalysed by acetylornithine/N-succinyldiaminopimelate aminotransferase: LPA45_13995; N-succinyldiaminopimelate aminotransferase: dapC (LPA45_09155).
7) N-Succinyl-LL-2,6-diaminoheptanedioate => LL-2,6-Diaminoheptanedioate. N-Succinyl-LL-2,6-diaminoheptanedioate + H2O <=> Succinate + LL-2,6-Diaminoheptanedioate (R02734, EC 3.5.1.18). Catalysed by succinyl-diaminopimelate desuccinylase: dapE (LPA45_09175).
8) LL-2,6-Diaminoheptanedioate <=> meso-2,6-Diaminoheptanedioate (R02735, EC 5.1.1.7). Catalysed by diaminopimelate epimerase: dapF (LPA45_00920).
9) meso-2,6-Diaminoheptanedioate => L-Lysine. meso-2,6-Diaminoheptanedioate <=> L-Lysine + CO2 (R00451, EC 4.1.1.20). Catalysed by diaminopimelate decarboxylase: lysA (LPA45_16250).

[Further reactions]
* 2-Oxoadipate <=> L-2-Aminoadipate. L-2-Aminoadipate + 2-Oxoglutarate <=> 2-Oxoadipate + L-Glutamate (R01939, EC 2.6.1.39). Catalysed by 2-aminoadipate transaminase: LPA45_12250.
* meso-2,6-Diaminoheptanedioate => UDP-N-acetylmuramoyl-L-alanyl-gamma-D-glutamyl-meso-2,6-diaminopimelate. ATP + UDP-N-acetylmuramoyl-L-alanyl-D-glutamate + meso-2,6-Diaminoheptanedioate <=> ADP + Orthophosphate + UDP-N-acetylmuramoyl-L-alanyl-gamma-D-glutamyl-meso-2,6-diaminopimelate (R02788, EC 6.3.2.13). Catalysed by UDP-N-acetylmuramoyl-L-alanyl-D-glutamate--2,6-diaminopimelate ligase: LPA45_15315.
* UDP-N-acetylmuramoyl-L-alanyl-gamma-D-glutamyl-meso-2,6-diaminopimelate => UDP-N-acetylmuramoyl-L-alanyl-D-glutamyl-6-carboxy-L-lysyl-D-alanyl-D-alanine. ATP + UDP-N-acetylmuramoyl-L-alanyl-gamma-D-glutamyl-meso-2,6-diaminopimelate + D-Alanyl-D-alanine <=> ADP + Orthophosphate + UDP-N-acetylmuramoyl-L-alanyl-D-glutamyl-6-carboxy-L-lysyl-D-alanyl-D-alanine (R04617, EC 6.3.2.10). Catalysed by UDP-N-acetylmuramoyl-tripeptide--D-alanyl-D-alanine ligase: murF (LPA45_15310).
* L-Homoserine <=> L-Aspartate 4-semialdehyde. L-Homoserine + NAD+ <=> L-Aspartate 4-semialdehyde + NADH + H+ (R01773, EC 1.1.1.3). Catalysed by homoserine dehydrogenase: LPA45_10370.
* L-Homoserine <=> L-Aspartate 4-semialdehyde. L-Homoserine + NADP+ <=> L-Aspartate 4-semialdehyde + NADPH + H+ (R01775, EC 1.1.1.3). Catalysed by homoserine dehydrogenase: LPA45_10370.

[Modules complete in this genome]
* Lysine biosynthesis, succinyl-DAP pathway, aspartate => lysine (M00016)
